One subsystem of 566.7 (emmamglass/ProbioticsAndWomensHealth), a genome-scale metabolic model of Pseudescherichia vulneris: 17 reactions and 19 genes.
The model file names no subsystems; reactions are grouped by the subsystem or pathway that their identifiers have in BiGG, VMH, KEGG or MetaCyc, so a group may be only a fragment of its pathway.
Gene identifiers with a prefix, such as hco:LOKO_02855, appear to be sequence matches in KEGG and can belong to other species.

1. Aminodeoxychorismate Synthase, EC 2.6.1.85
   L-Glutamine + Chorismate ⇌ L-Glutamate + ADC  (cytosol)
   Genes: hco:LOKO_02855 or ent:Ent638_2381 or pdz:HHA33_04330 or roa:Pd630_LPD03332

2. 7,8-dihydrofolate synthetase, EC 6.3.2.12, 6.3.2.17
   Dihydropteroate + ATP + L-Glutamate → Dihydrofolate + ADP + Phosphate + H+  (cytosol)
   Genes: esh:C1N69_16015

3. Aminodeoxychorismate Lyase, EC 4.1.3.38
   ADC → Pyruvate + ABEE + H+  (cytosol)
   Genes: enf:AKI40_2617

4. (2-amino-4-hydroxy-7,8-dihydropteridin-6-yl)methyl-diphosphate:4-aminobenzoate 2-amino-4-hydroxydihydropteridine-6-methenyltransferase, EC 2.5.1.15
   ABEE + 2-Amino-4-hydroxy-6-hydroxymethyl-7-8-dihydropteridinediphosphate → PPi + Dihydropteroate  (cytosol)
   Genes: lew:DAI21_07345

5. 2-Amino-4-hydroxy-6-hydroxymethyl-7,8-dihydropteridine:4-, EC 2.5.1.15
   ABEE + 6-hydroxymethyl dihydropterin ⇌ H2O + Dihydropteroate  (cytosol)
   Genes: lew:DAI21_07345

6. Molybdenum Cofactor Biosynthesis Protein 1, EC 4.1.99.18
   H2O + GTP → 8-amino-2,12,12-trihydroxy-4,4a,5a,6,9,10,11,11a,12,12a-decahydro-[1,3,2]dioxaphosphinino[4',5':5,6]pyrano[3,2-g]pteridine 2-oxide + PPi + H+  (cytosol)
   Genes: mtuh:I917_06110 or koc:AB185_27175

7. Gtp 8,9-Hydrolase, EC 3.5.4.16
   H2O + GTP → Formamidopyrimidine nucleoside triphosphate + H+  (cytosol)
   Genes: euu:ADJ67_04210 or sgoe:A8O29_007530

8. Formamidopyrimidine Nucleoside Triphosphate Amidohydrolase, EC 3.5.4.16
   H2O + Formamidopyrimidine nucleoside triphosphate ⇌ 2,5-Diaminopyrimidine nucleoside triphosphate + Formate + H+  (cytosol)
   Genes: euu:ADJ67_04210 or sgoe:A8O29_007530

9. 2,5-Diaminopyrimidine Nucleoside Triphosphate Mutase, EC 3.5.4.16
   2,5-Diaminopyrimidine nucleoside triphosphate ⇌ 2,5-Diamino-6-(5'-triphosphoryl-3',4'-trihydroxy-2'-oxopentyl)- amino-4-oxopyrimidine  (cytosol)
   Genes: euu:ADJ67_04210 or sgoe:A8O29_007530

10. 2-Amino-4-Hydroxy-6-(Erythro-1,2,3-Trihydroxypropyl) Dihydropteridine Triphosphate Hydrolase, EC 3.5.4.16
   2,5-Diamino-6-(5'-triphosphoryl-3',4'-trihydroxy-2'-oxopentyl)- amino-4-oxopyrimidine → H2O + 7,8-Dihydroneopterin 3'-triphosphate  (cytosol)
   Genes: euu:ADJ67_04210 or sgoe:A8O29_007530

11. Dihydroneopterin triphosphate pyrophosphatase, EC 3.6.1.-, 3.6.1.67
   7,8-Dihydroneopterin 3'-triphosphate + H2O → Dihydroneopterin phosphate + PPi + H+  (cytosol)
   Genes: rev:HUE57_15185 or eclx:LI66_13670

12. 2-Amino-4-Hydroxy-6-(Erythro-1,2,3-Trihydroxypropyl) Dihydropteridine Triphosphate Phosphohydrolase (Alkaline Optimum), EC 3.1.3.1
   3 H2O + 7,8-Dihydroneopterin 3'-triphosphate → 3 Phosphate + 2 H+ + Dihydroneopterin  (cytosol)
   Genes: llm:llmg_1854

13. Dihydroneopterin Aldolase, EC 4.1.2.25
   Dihydroneopterin ⇌ Glycolaldehyde + 6-hydroxymethyl dihydropterin  (cytosol)
   Genes: pbf:CFX0092_A3388 or pdz:HHA33_05925

14. 2-amino-4-hydroxy-6-hydroxymethyldihydropteridine diphosphokinase, EC 2.7.6.3
   ATP + 6-hydroxymethyl dihydropterin ⇌ 2-Amino-4-hydroxy-6-hydroxymethyl-7-8-dihydropteridinediphosphate + AMP + 2 H+  (cytosol)
   Genes: koc:AB185_31220

15. 2-Amino-4-Hydroxy-6-(Erythro-1,2,3-Trihydroxypropyl) Dihydropteridine Triphosphate Lyase, EC 4.2.3.12
   7,8-Dihydroneopterin 3'-triphosphate ⇌ 6-Pyruvoyltetrahydropterin + Triphosphate  (cytosol)
   Genes: lew:DAI21_09420

16. 7,8-Dihydroneopterin 3'-Triphosphate Acetaldehyde-Lyase (6-Carboxy-5,6,7,8-Tetrahydropterin And Triphosphate-Forming), EC 4.1.2.50
   H2O + 7,8-Dihydroneopterin 3'-triphosphate ⇌ 2-amino-4-oxo-3,4,5,6,7,8-hexahydropteridine-6-carboxylate + H+ + Acetaldehyde + Triphosphate  (cytosol)
   Genes: lew:DAI21_09420

17. 7-carboxy-7-carbaguanine:ammonia ligase (ADP-forming), EC 6.3.4.20
   2-amino-4-oxo-4,7-dihydro-3H-pyrrolo[2,3-d]pyrimidine-5-carboxylate + ATP + NH3 → 7-Cyano-7-deazaguanine + H2O + ADP + Phosphate + H+  (cytosol)
   Genes: cwe:CO701_16510

Subsystem: Folate biosynthesis